Cardiolipin Biosynthesis CL(18:4(6Z,9Z,12Z,15Z)/18:1(9Z)/18:4(6Z,9Z,12Z,15Z)/18:1(9Z)) (SMP0660302)

Organism: Rattus norvegicus
Category: Metabolite Pathway / Metabolic
Propagated by homology from SM

Summary:
Cardiolipin (CL) is an important component of the inner mitochondrial membrane where it constitutes about 20% of the total lipid composition. It is essential for the optimal function of numerous enzymes that are involved in mitochondrial energy metabolism (Wikipedia). Cardiolipin biosynthesis occurs mainly in the mitochondria, but there also exists an alternative synthesis route for CDP-diacylglycerol that takes place in the endoplasmic reticulum. This second route may supplement this pathway. All membrane-localized enzymes are coloured dark green in the image. First, dihydroxyacetone phosphate (or glycerone phosphate) from glycolysis is used by the cytosolic enzyme glycerol-3-phosphate dehydrogenase [NAD(+)] to synthesize sn-glycerol 3-phosphate. Second, the mitochondrial outer membrane enzyme glycerol-3-phosphate acyltransferase esterifies an acyl-group to the sn-1 position of sn-glycerol 3-phosphate to form 1-acyl-sn-glycerol 3-phosphate (lysophosphatidic acid or LPA). Third, the enzyme 1-acyl-sn-glycerol-3-phosphate acyltransferase converts LPA into phosphatidic acid (PA or 1,2-diacyl-sn-glycerol 3-phosphate) by esterifying an acyl-group to the sn-2 position of the glycerol backbone. PA is then transferred to the inner mitochondrial membrane to continue cardiolipin synthesis. Fourth, magnesium-dependent phosphatidate cytidylyltransferase catalyzes the conversion of PA into CDP-diacylglycerol. Fifth, CDP-diacylglycerol--glycerol-3-phosphate 3-phosphatidyltransferase synthesizes phosphatidylglycerophosphate (PGP). Sixth, phosphatidylglycerophosphatase and protein-tyrosine phosphatase dephosphorylates PGP to form phosphatidylglycerol (PG). Last, cardiolipin synthase catalyzes the synthesis of cardiolipin by transferring a phosphatidyl group from a second CDP-diacylglycerol to PG. It requires a divalent metal cation cofactor.

References:
PMID 15057822, PMID 22673903, PMID 15489334, PMID 15632090